One subsystem of 585538.3 (emmamglass/PATHGENN), a genome-scale metabolic model of Helicobacter pylori 83: 4 reactions and 4 genes.
The model file names no subsystems; reactions are grouped by the subsystem or pathway that their identifiers have in BiGG, VMH, KEGG or MetaCyc, so a group may be only a fragment of its pathway.
The model names genes by KEGG entries, such as rhj:HZY79_12550. These are probably homologs, not this organism's own genes.

reaction | equation | compartment | EC | gene rule | PMID
NAD-dependent threonine 4-phosphate dehydrogenase | 4-(Phosphonooxy)-threonine + NAD <-> 2-Amino-3-oxo-4-phosphonooxybutyrate + NADH + H+ | cytosol | 1.1.1.262 | rhj:HZY79_12550 or hpy:HP1583 | -
rxn05116 | H+ + 2-Amino-3-oxo-4-phosphonooxybutyrate -> 3-Amino-2-oxopropyl phosphate + CO2 | cytosol | - | rhj:HZY79_12550 or hpy:HP1583 | -
pyridoxine 5'-phosphate synthase | 1-deoxy-D-xylulose5-phosphate + 3-Amino-2-oxopropyl phosphate -> Pyridoxine phosphate + 2 H2O + Phosphate + H+ | cytosol | 2.6.99.2 | hpx:HMPREF0462_1605 | -
O-Phospho-4-hydroxy-L-threonine phospho-lyase (adding water) | H2O + 4-(Phosphonooxy)-threonine -> 4-Hydroxy-L-threonine + Phosphate | cytosol | 4.2.3.1 | hpx:HMPREF0462_0152 | -

Subsystem: Vitamin B6 metabolism